One subsystem of AGORA2 Enterococcus faecalis str C 19315 led 1b pp SCV, a genome-scale metabolic model of Enterococcus faecalis str C 19315 led 1b pp SCV, version 2.01: 11 reactions and 13 genes.

- N6-(1,2-Dicarboxyethyl)-AMP <=> AMP + Fumarate in the cytosol. adenylsuccinate lyase (EC 4.3.2.2), encoded by Q9E_RS09860.
- (S)-2-[5-Amino-1-(5-phospho-D-ribosyl)imidazole-4-carboxamido]succinate <=> 5-Amino-1-(5-Phospho-D-ribosyl)imidazole-4-carboxamide + Fumarate in the cytosol. adenylosuccinate lyase (EC 4.3.2.2), encoded by Q9E_RS09860.
- 10-Formyltetrahydrofolate + 5-Amino-1-(5-Phospho-D-ribosyl)imidazole-4-carboxamide <=> 5-Formamido-1-(5-phospho-D-ribosyl)imidazole-4-carboxamide + 5,6,7,8-Tetrahydrofolate in the cytosol. Phosphoribosylaminoimidazolecarboxamide Formyltransferase (EC 2.1.2.3), encoded by 1151192.3.680_12.peg.
- H2O + IMP <=> 5-Formamido-1-(5-phospho-D-ribosyl)imidazole-4-carboxamide in the cytosol. IMP Cyclohydrolase (EC 2.1.2.3, 3.5.4.10), encoded by 1151192.3.680_12.peg.
- L-glutamine + H2O + 5-Phospho-alpha-D-ribose 1-diphosphate => L-glutamate + Diphosphate + 5-Phospho-beta-D-ribosylamine in the cytosol. Glutamine Phosphoribosyldiphosphate Amidotransferase (EC 2.4.2.14), encoded by 1151192.3.683.peg.
- ATP + Glycine + 5-Phospho-beta-D-ribosylamine => ADP + N1-(5-Phospho-D-ribosyl)glycinamide + H+ + phosphate in the cytosol. phosphoribosylglycinamide synthetase (EC 6.3.4.13), encoded by 1151192.3.679.peg.
- 10-Formyltetrahydrofolate + N1-(5-Phospho-D-ribosyl)glycinamide => N2-Formyl-N1-(5-phospho-D-ribosyl)glycinamide + H+ + 5,6,7,8-Tetrahydrofolate in the cytosol. phosphoribosylglycinamide formyltransferase, irreversible (EC 2.1.2.2), encoded by 1151192.3.681_3.peg.
- ATP + N2-Formyl-N1-(5-phospho-D-ribosyl)glycinamide + L-glutamine + H2O => ADP + 2-(Formamido)-N1-(5-phospho-D-ribosyl)acetamidine + L-glutamate + H+ + phosphate in the cytosol. Phosphoribosylformylglycinamidine Synthase (EC 6.3.5.3), encoded by 1151192.3.684_5.peg or 1151192.3.685_6.peg or 1151192.3.686_7.peg.
- ATP + 2-(Formamido)-N1-(5-phospho-D-ribosyl)acetamidine => ADP + 5-amino-1-(5-phospho-D-ribosyl)imidazole + 2 H+ + phosphate in the cytosol. phosphoribosylaminoimidazole synthase (EC 6.3.3.1), encoded by 1151192.3.682_8.peg.
- 5-amino-1-(5-phospho-D-ribosyl)imidazole + ATP + Bicarbonate => 5-amino-1-(5-phospho-D-ribosyl)imidazole-4-carboxylate + ADP + H+ + phosphate in the cytosol. Phosphoribosylaminoimidazole carboxylase (EC 4.1.1.21), encoded by 1151192.3.1182_15.peg or 1151192.3.688_9.peg or 1151192.3.689_22.peg.
- 5-amino-1-(5-phospho-D-ribosyl)imidazole-4-carboxylate + L-aspartate + ATP => (S)-2-[5-Amino-1-(5-phospho-D-ribosyl)imidazole-4-carboxamido]succinate + ADP + H+ + phosphate in the cytosol. phosphoribosylaminoimidazolesuccinocarboxamide synthase (EC 6.3.2.6), encoded by 1151192.3.687_10.peg.

Subsystem: Purine synthesis